One subsystem of Path2Models BMID000000140288, a genome-scale metabolic model of Mesorhizobium sp. (strain BNC1): 32 reactions and 81 genes.
The model assigns no subsystems; reactions are grouped by the KEGG pathway of their KEGG reaction, so a group may be only a fragment of its pathway. Arrows are two-way because the pipeline did not curate directions.

- ADP + phosphate + succinyl-CoA(5-) ⇌ CoA + succinate(2-) + ATP in the intracellular. Succinate:CoA ligase (ADP-forming) (EC 6.2.1.4, 6.2.1.5), encoded by Meso_3396 or Meso_3397.
- H(+) + succinate(2-) + FAD ⇌ H(+) + FADH2 + fumarate(2-) in the intracellular. Succinate:(acceptor) oxidoreductase (EC 1.3.5.1, 1.3.99.1), encoded by Meso_3243 or Meso_3244 or Meso_3245 or Meso_3246.
- H2O + fumarate(2-) ⇌ (S)-malate in the intracellular. (S)-malate hydro-lyase (fumarate-forming) (EC 4.2.1.2), encoded by Meso_0056 or Meso_0355 or MetaCyc_GI09_56_MONOMER or MetaCyc_GI09_361_MONOMER or MetaCyc_GI09_3684_MONOMER.
- H(+) + NADH(2-) + oxaloacetate ⇌ NAD(+) + (S)-malate in the intracellular. (S)-malate:NAD+ oxidoreductase (EC 1.1.1.299, 1.1.1.37, 1.1.1.38), encoded by Meso_3395 or MetaCyc_GI09_3455_MONOMER.
- succinyl-CoA(5-) + (S)-malate ⇌ (S)-malyl-CoA + succinate(2-) in the intracellular. succinyl-CoA:malate CoA-transferase (EC 2.8.3.-), encoded by Meso_3396 or Meso_3397.
- H(+) + NADH(2-) + acetoacetyl-CoA(4-) ⇌ (S)-3-hydroxybutanoyl-CoA(4-) + NAD(+) in the intracellular. (S)-3-Hydroxybutanoyl-CoA:NAD+ oxidoreductase (EC 1.1.1.157, 1.1.1.211, 1.1.1.35), encoded by Meso_0021 or Meso_1524 or Meso_3751 or Meso_2946 or Meso_2948 or Meso_3035.
- H2O + crotonoyl-CoA(4-) ⇌ (S)-3-hydroxybutanoyl-CoA(4-) in the intracellular. (S)-3-Hydroxybutanoyl-CoA hydro-lyase (EC 4.2.1.-, 4.2.1.116, 4.2.1.17, 4.2.1.55), encoded by Meso_0021 or Meso_1524 or Meso_3752 or Meso_4101 or MetaCyc_GI09_4546_MONOMER or MetaCyc_GI09_488_MONOMER or MetaCyc_GI09_1972_MONOMER or MetaCyc_GI09_3344_MONOMER or MetaCyc_GI09_3703_MONOMER.
- H(+) + NADH(2-) + (6R)-5,10-methylenetetrahydrofolate ⇌ 5-methyltetrahydrofolate(2-) + NAD(+) in the intracellular. 5-methyltetrahydrofolate:NAD+ oxidoreductase (EC 1.5.1.20), encoded by Meso_2028 or MetaCyc_GI09_2063_MONOMER.
- H2O + cis-aconitate(3-) ⇌ isocitrate(3-) in the intracellular. isocitrate hydro-lyase (cis-aconitate-forming) (EC 4.2.1.3), encoded by Meso_3357.
- CO(2) + 2-oxoglutarate + NADPH ⇌ NADP(+) + isocitrate(3-) in the intracellular. Isocitrate:NADP+ oxidoreductase (decarboxylating) (EC 1.1.1.42), encoded by Meso_1267.
- H(+) + malonyl-CoA(5-) + NADPH ⇌ CoA + 3-oxopropanoate + NADP(+) in the intracellular. 3-oxopropanoate:NADP+ oxidoreductase (CoA-malonylating) (EC 1.2.1.-, 1.2.1.18, 1.2.1.75), encoded by Meso_3319.
- (6R)-5,10-methylenetetrahydrofolate + NADP(+) ⇌ (6R)-5,10-methenyltetrahydrofolate + NADPH in the intracellular. 5,10-methylenetetrahydrofolate:NADP+ oxidoreductase (EC 1.5.1.5), encoded by Meso_0152 or MetaCyc_GI09_155_MONOMER.
- H2O + (6R)-5,10-methenyltetrahydrofolate ⇌ H(+) + 10-formyltetrahydrofolate(2-) in the intracellular. 5,10-Methenyltetrahydrofolate 5-hydrolase (decyclizing) (EC 3.5.4.9, 6.3.4.3), encoded by Meso_0152 or MetaCyc_GI09_155_MONOMER.
- ATP + formate + (6S)-5,6,7,8-tetrahydrofolate ⇌ 10-formyltetrahydrofolate(2-) + ADP + phosphate in the intracellular. Formate:tetrahydrofolate ligase (ADP-forming) (EC 3.5.4.9, 6.3.4.3), encoded by Meso_2204 or Meso_1967 or Meso_3420 or MetaCyc_GI09_2241_MONOMER.
- formate + NADP(+) ⇌ CO(2) + NADPH in the intracellular. formate:NADP+ oxidoreductase (EC 1.2.1.2, 1.2.1.43), encoded by Meso_2427 or Meso_2450 or Meso_2451 or MetaCyc_GI09_2465_MONOMER.
- H(+) + CO(2) + reduced ferredoxin + acetyl-CoA(4-) ⇌ CoA + oxidized ferredoxin + pyruvate in the intracellular. pyruvate:ferredoxin 2-oxidoreductase (CoA-acetylating) (EC 1.2.7.-, 1.2.7.1), encoded by Meso_1626 or Meso_1628 or Meso_1629 or Meso_1630 or Meso_3400 or Meso_4269.
- 2 H(+) + CO(2) + 2 reduced ferredoxin + succinyl-CoA(5-) ⇌ CoA + 2 oxidized ferredoxin + 2-oxoglutarate in the intracellular. 2-oxoglutarate:ferredoxin oxidoreductase (decarboxylating) (EC 1.2.7.3), encoded by Meso_1626 or Meso_3398 or Meso_3399 or Meso_3400 or Meso_4269.
- pyruvate + ATP + bicarbonate ⇌ H(+) + oxaloacetate + ADP + phosphate in the intracellular. Pyruvate:carbon-dioxide ligase (ADP-forming) (EC 6.4.1.1), encoded by Meso_3329 or MetaCyc_GI09_3388_MONOMER.
- CoA + citrate + ATP ⇌ acetyl-CoA(4-) + oxaloacetate + ADP + phosphate in the intracellular. acetyl-CoA:oxaloacetate C-acetyltransferase [(pro-S)-carboxymethyl-forming, ADP-phosphorylating] (EC 2.3.3.8, 4.1.3.6), encoded by Meso_1646 or Meso_2391 or Meso_4477 or Meso_1012 or Meso_3268 or Meso_3538.
- diphosphate(3-) + AMP + acetyl-CoA(4-) ⇌ CoA + acetate + ATP in the intracellular. Acetate:CoA ligase (AMP-forming) (EC 6.2.1.1), encoded by Meso_3431 or MetaCyc_GI09_171_MONOMER or MetaCyc_GI09_3491_MONOMER.
- acetyl phosphate(2-) + ADP ⇌ acetate + ATP in the intracellular. ATP:acetate phosphotransferase (EC 2.7.2.1, 2.7.2.15), encoded by Meso_2235 or MetaCyc_GI09_2273_MONOMER.
- CoA + acetoacetyl-CoA(4-) ⇌ 2 acetyl-CoA(4-) in the intracellular. Acetyl-CoA:acetyl-CoA C-acetyltransferase (EC 2.3.1.16, 2.3.1.9), encoded by Meso_0022 or Meso_1523 or Meso_3374 or Meso_3505.
- H(+) + malonyl-CoA(5-) + ADP + phosphate ⇌ acetyl-CoA(4-) + ATP + bicarbonate in the intracellular. Acetyl-CoA:carbon-dioxide ligase (ADP-forming) (EC 6.4.1.2), encoded by Meso_0663 or Meso_1715 or Meso_1716 or Meso_3061.
- H(+) + (S)-methylmalonyl-CoA(5-) + ADP + phosphate ⇌ ATP + bicarbonate + propionyl-CoA(4-) in the intracellular. Propanoyl-CoA:carbon-dioxide ligase (ADP-forming) (EC 6.4.1.3), encoded by Meso_1020 or Meso_1735.
- CoA + acetyl phosphate(2-) ⇌ acetyl-CoA(4-) + phosphate in the intracellular. acetyl-CoA:phosphate acetyltransferase (EC 2.3.1.8), encoded by MetaCyc_GI09_4097_MONOMER.
- H(+) + oxaloacetate + phosphate ⇌ CO(2) + H2O + phosphoenolpyruvate in the intracellular. phosphate:oxaloacetate carboxy-lyase (adding phosphate;phosphoenolpyruvate-forming) (EC 4.1.1.31), encoded by Meso_3502.
- pyruvate + ATP + phosphate ⇌ H(+) + diphosphate(3-) + AMP + phosphoenolpyruvate in the intracellular. ATP:pyruvate,phosphate phosphotransferase (EC 2.7.9.1), encoded by Meso_0772 or MetaCyc_GI09_779_MONOMER.
- H2O + pyruvate + ATP ⇌ 2 H(+) + AMP + phosphoenolpyruvate + phosphate in the intracellular. ATP:pyruvate,water phosphotransferase (EC 2.7.9.2), encoded by Meso_3256.
- H2O + cis-aconitate(3-) ⇌ citrate in the intracellular. citrate hydro-lyase (cis-aconitate-forming) (EC 4.2.1.3, 4.2.1.4), encoded by Meso_3357 or MetaCyc_GI09_3416_MONOMER.
- succinyl-CoA(5-) ⇌ (R)-methylmalonyl-CoA(5-) in the intracellular. (R)-Methylmalonyl-CoA CoA-carbonylmutase (EC 5.4.99.2), encoded by Meso_0856 or Meso_0857.
- (R)-methylmalonyl-CoA(5-) ⇌ (S)-methylmalonyl-CoA(5-) in the intracellular. Methylmalonyl-CoA epimerase (EC 5.1.99.1), encoded by Meso_1038.
- H2O + acryloyl-CoA(4-) ⇌ 3-hydroxypropanoyl-CoA(4-) in the intracellular. 3-Hydroxypropionyl-CoA hydro-lyase (EC 4.2.1.116, 4.2.1.17), encoded by Meso_0021 or Meso_1524 or Meso_3752 or Meso_4101.

Genes: Meso_3431, MetaCyc_GI09_171_MONOMER, MetaCyc_GI09_3491_MONOMER, Meso_3396, Meso_3397, Meso_0056, Meso_0355, MetaCyc_GI09_56_MONOMER, MetaCyc_GI09_361_MONOMER, MetaCyc_GI09_3684_MONOMER, Meso_3357, MetaCyc_GI09_3416_MONOMER, Meso_3395, MetaCyc_GI09_3455_MONOMER, Meso_3329, MetaCyc_GI09_3388_MONOMER, Meso_0021, Meso_1524, Meso_3751, Meso_2946, Meso_2948, Meso_3035, Meso_3752, Meso_4101, MetaCyc_GI09_4546_MONOMER, MetaCyc_GI09_488_MONOMER, MetaCyc_GI09_1972_MONOMER, MetaCyc_GI09_3344_MONOMER, MetaCyc_GI09_3703_MONOMER, Meso_0022, Meso_1523, Meso_3374, Meso_3505, Meso_0856, Meso_0857, Meso_1038, Meso_1020, Meso_1735, Meso_2235, MetaCyc_GI09_2273_MONOMER, Meso_1267, Meso_0772, MetaCyc_GI09_779_MONOMER, Meso_0663, Meso_1715, Meso_1716, Meso_3061, Meso_3319, Meso_3243, Meso_3244, Meso_3245, Meso_3246, Meso_2028, MetaCyc_GI09_2063_MONOMER, Meso_0152, MetaCyc_GI09_155_MONOMER, Meso_2204, Meso_1967, Meso_3420, MetaCyc_GI09_2241_MONOMER, Meso_1626, Meso_1628, Meso_1629, Meso_1630, Meso_3400, Meso_4269, Meso_1646, Meso_2391, Meso_4477, Meso_1012, Meso_3268, Meso_3538, Meso_3502, Meso_3256, Meso_3398, Meso_3399, Meso_2427, Meso_2450, Meso_2451, MetaCyc_GI09_2465_MONOMER, MetaCyc_GI09_4097_MONOMER

Subsystem: Carbon fixation pathways in prokaryotes